Path2Models BMID000000141594: Phenylpropanoid biosynthesis
Organism: Pelagibacterium halotolerans (strain JCM 15775 / CGMCC 1.7692 / B2)
3 reactions and 3 genes.
The model assigns no subsystems; reactions are grouped by the KEGG pathway of their KEGG reaction, so a group may be only a fragment of its pathway. Arrows are two-way because the pipeline did not curate directions.

1. beta-D-Glucosyl-2-coumarinate glucohydrolase (MNXR942_i), EC 3.2.1.21
   H2O + cis-beta-D-glucosyl-2-hydroxycinnamate <-> cis-2-coumarate + D-glucopyranose  (intracellular)
   Genes: KKY_1244 or KKY_432

2. R04999 (MNXR15869_i)
   H2O + coumarin <-> H(+) + cis-2-coumarate  (intracellular)

3. Ferulate:CoA ligase (AMP-forming) (MNXR2251_i), EC 6.2.1.12, 6.2.1.34
   diphosphate(3-) + AMP + feruloyl-CoA <-> CoA + ATP + ferulate  (intracellular)
   Genes: MetaCyc_GJXT_2320_MONOMER

Genes: KKY_1244, KKY_432, MetaCyc_GJXT_2320_MONOMER